Pyrimidine metabolism in Alteromonas macleodii
Subsystem of MIT1002_PriorityList_SEED_model (C-CoMP-STC/GEM-mit1002), a genome-scale metabolic model of Alteromonas macleodii. It holds 51 reactions and 40 genes.
The model file names no subsystems; reactions are grouped by the subsystem or pathway that their identifiers have in BiGG, VMH, KEGG or MetaCyc, so a group may be only a fragment of its pathway.

- ATP + CMP + H+ ⇌ ADP + CDP in the cytosol_0. ATP:CMP phosphotransferase (EC 2.7.4.14, 2.7.4.25), encoded by MIT1002_02190.
- CDP + trdrd → H2O + dCDP + trdox in the cytosol_0. 2'-Deoxycytidine diphosphate:oxidized-thioredoxin 2'-oxidoreductase (EC 1.17.4.1), encoded by MIT1002_02196 or MIT1002_02195.
- ATP + dCDP ⇌ ADP + dCTP in the cytosol_0. ATP dCDP phosphotransferase (EC 2.7.4.6), encoded by MIT1002_02793.
- H2O + H+ + dCTP → NH3 + dUTP in the cytosol_0. dCTP aminohydrolase (EC 3.5.4.13), encoded by MIT1002_02489.
- ATP + dUDP ⇌ ADP + dUTP in the cytosol_0. ATP dUDP phosphotransferase (EC 2.7.4.6), encoded by MIT1002_02793.
- H2O + dCTP → PPi + 2 H+ + dCMP in the cytosol_0. dCTP nucleotidohydrolase (EC 3.6.1.12, 3.6.1.65, 3.6.1.9), encoded by MIT1002_00223.
- ATP + H+ + dCMP ⇌ ADP + dCDP in the cytosol_0. ATP dCMP phosphotransferase (EC 2.7.4.14, 2.7.4.25), encoded by MIT1002_02190.
- H2O + dCMP → Phosphate + Deoxycytidine in the cytosol_0. 2'-Deoxycytidine 5'-monophosphate phosphohydrolase (EC 3.1.3.-, 3.1.3.5), encoded by MIT1002_02307 or MIT1002_00704 or MIT1002_03991 or MIT1002_00703 or MIT1002_00713 or MIT1002_00705.
- H2O + H+ + Deoxycytidine → NH3 + Deoxyuridine in the cytosol_0. Deoxycytidine aminohydrolase (EC 3.5.4.14, 3.5.4.5), encoded by MIT1002_01918.
- ATP + Deoxyuridine → ADP + H+ + dUMP in the cytosol_0. ATP:deoxyuridine 5'-phosphotransferase (EC 2.7.1.21), encoded by MIT1002_02889.
- H2O + dUMP → Phosphate + Deoxyuridine in the cytosol_0. 2 Deoxyuridine 5 monophosphate phosphohydrolase (EC 3.1.3.5), encoded by MIT1002_00704 or MIT1002_02307 or MIT1002_00713 or MIT1002_00705 or MIT1002_03991 or MIT1002_00703.
- 5-10-Methylenetetrahydrofolate + dUMP → dTMP + Dihydrofolate in the cytosol_0. 5,10-Methylenetetrahydrofolate:dUMP C-methyltransferase (EC 2.1.1.45), encoded by MIT1002_00651.
- H2O + dTMP → Phosphate + Thymidine in the cytosol_0. Thymidylate 5'-phosphohydrolase (EC 3.1.3.35, 3.1.3.5), encoded by MIT1002_00705 or MIT1002_00713 or MIT1002_03991 or MIT1002_00703 or MIT1002_00704 or MIT1002_02307.
- ATP + Thymidine → ADP + H+ + dTMP in the cytosol_0. ATP:thymidine 5'-phosphotransferase (EC 2.7.1.21), encoded by MIT1002_02889.
- ATP + H+ + dTMP ⇌ ADP + dTDP in the cytosol_0. ATP:dTMP phosphotransferase (EC 2.7.4.12, 2.7.4.13, 2.7.4.9), encoded by MIT1002_01738.
- ATP + dTDP ⇌ ADP + TTP in the cytosol_0. ATP dTDP phosphotransferase (EC 2.7.4.6), encoded by MIT1002_02793.
- ATP + CDP ⇌ ADP + CTP in the cytosol_0. ATP CDP phosphotransferase (EC 2.7.4.6), encoded by MIT1002_02793.
- H2O + CTP + H+ → NH3 + UTP in the cytosol_0. CTP aminohydrolase (EC 3.5.4.13), encoded by MIT1002_02489.
- H2O + ATP + L-Glutamine + UTP → ADP + Phosphate + L-Glutamate + CTP + 2 H+ in the cytosol_0. UTP L glutamine amido ligase ADP forming (EC 6.3.4.2), encoded by MIT1002_00952.
- H2O + CTP → PPi + CMP + 2 H+ in the cytosol_0. CTP diphosphohydrolase diphosphate forming (EC 3.6.1.-, 3.6.1.65, 3.6.1.8), encoded by MIT1002_00795.
- ATP + NH3 + UTP → ADP + Phosphate + CTP + 2 H+ in the cytosol_0. UTP:ammonia ligase(ADP-forming) (EC 6.3.4.2), encoded by MIT1002_00952.
- UTP + Cytidine → UDP + CMP + H+ in the cytosol_0. UTP:cytidine 5'-phosphotransferase (EC 2.7.1.48), encoded by MIT1002_03498.
- ATP + UDP ⇌ ADP + UTP in the cytosol_0. ATP UDP phosphotransferase (EC 2.7.4.6), encoded by MIT1002_02793.
- ATP + 2'-Deoxy-5-hydroxymethylcytidine-5'-diphosphate → ADP + 2'-Deoxy-5-hydroxymethylcytidine-5'-triphosphate in the cytosol_0. ATP 2 deoxy 5 hydroxymethylcytidine 5 diphosphate phosphotransferase (EC 2.7.4.6), encoded by MIT1002_02793.
- H2O + UDP-glucose → 2 H+ + Glucose-1-phosphate + UMP in the cytosol_0. UDP glucose glucophosphohydrolase (EC 3.6.1.45, 3.6.1.8, 3.6.1.9), encoded by MIT1002_00223.
- H2O + UMP → Phosphate + Uridine in the cytosol_0. Uridine 5'-monophosphate phosphohydrolase (EC 3.1.3.5), encoded by MIT1002_00713 or MIT1002_00705 or MIT1002_03991 or MIT1002_00703 or MIT1002_00704.
- GTP + Uridine → GDP + H+ + UMP in the cytosol_0. GTP:uridine 5'-phosphotransferase (EC 2.7.1.48), encoded by MIT1002_03498.
- ATP + H+ + UMP ⇌ ADP + UDP in the cytosol_0. ATP UMP phosphotransferase (EC 2.7.4.14, 2.7.4.22, 2.7.4.4), encoded by MIT1002_01006.
- ITP + Uridine ⇌ H+ + IDP + UMP in the cytosol_0. ITP:uridine 5'-phosphotransferase (EC 2.7.1.48), encoded by MIT1002_03498.
- ATP + Uridine → ADP + H+ + UMP in the cytosol_0. ATP:uridine 5'-phosphotransferase (EC 2.7.1.48), encoded by MIT1002_03498.
- H2O + S-Dihydroorotate ⇌ H+ + N-Carbamoyl-L-aspartate in the cytosol_0. (S)-Dihydroorotate amidohydrolase (EC 3.5.2.3), encoded by MIT1002_01475 or MIT1002_04065 or MIT1002_03750.
- H2O + CMP → Phosphate + Cytidine in the cytosol_0. Cytidine-5'-monophosphate phosphohydrolase (EC 3.1.3.5, 3.1.3.91), encoded by MIT1002_00705 or MIT1002_00713 or MIT1002_00703 or MIT1002_03991 or MIT1002_00704.
- GTP + Cytidine → GDP + CMP + H+ in the cytosol_0. GTP:cytidine 5'-phosphotransferase (EC 2.7.1.-, 2.7.1.48), encoded by MIT1002_03498.
- ATP + Cytidine → ADP + CMP + H+ in the cytosol_0. ATP:cytidine 5'-phosphotransferase (EC 2.7.1.-, 2.7.1.213, 2.7.1.48), encoded by MIT1002_03498.
- H2O + H+ + Cytidine → NH3 + Uridine in the cytosol_0. Cytidine aminohydrolase (EC 3.5.4.5), encoded by MIT1002_01918.
- Uracil + PRPP → PPi + H+ + UMP in the cytosol_0. UMP diphosphate phospho alpha D ribosyltransferase (EC 2.4.2.9), encoded by MIT1002_02893.
- H2O + UppppU → UTP + H+ + UMP in the cytosol_0. P1 P4 bis5 uridyl tetraphosphate uridylohydrolase (EC 3.6.1.17), encoded by MIT1002_00744.
- S-Dihydroorotate + Chinone ⇌ Orotate + Quinol in the cytosol_0. (S)-dihydroorotate:quinone oxidoreductase (EC 1.3.5.2), encoded by MIT1002_02035.
- PRPP + Orotate → PPi + H+ + Orotidylic acid in the cytosol_0. Orotidine 5 phosphate diphosphate phospho alpha D ribosyl transferase (EC 2.4.2.10), encoded by MIT1002_04070.
- H+ + Orotidylic acid → CO2 + UMP in the cytosol_0. orotidine 5 phosphate carboxy lyase UMP forming (EC 4.1.1.23), encoded by MIT1002_02184.
- H2O + 2 ATP + L-Glutamine + H2CO3 → 2 ADP + Phosphate + L-Glutamate + 2 H+ + Carbamoylphosphate in the cytosol_0. hydrogen carbonate L glutamine amido ligase ADP forming carbamate phosphorylating (EC 6.3.5.5), encoded by MIT1002_01467 or MIT1002_01466.
- L-Aspartate + Carbamoylphosphate → Phosphate + H+ + N-Carbamoyl-L-aspartate in the cytosol_0. Carbamoyl-phosphate:L-aspartate carbamoyltransferase (EC 2.1.3.2), encoded by MIT1002_00423.
- H2O + CMP ⇌ ribose-5-phosphate + Cytosine in the cytosol_0. Cytidine 5 monophosphate phosphoribohydrolase (EC 3.2.2.10), encoded by MIT1002_00986.
- UDP + trdrd → H2O + dUDP + trdox in the cytosol_0. 2 Deoxyuridine 5 diphosphate oxidized thioredoxin 2 oxidoreductase (EC 1.17.4.1), encoded by MIT1002_02196 or MIT1002_02195.
- NADP + trdrd → NADPH + H+ + trdox in the cytosol_0. NADPH oxidized thioredoxin oxidoreductase (EC 1.6.4.5, 1.8.1.9), encoded by MIT1002_02235 or MIT1002_01838.
- NADP + Hydracrylic acid ⇌ NADPH + H+ + 3-Oxopropanoate in the cytosol_0. 3 hydroxypropionate NADP plus oxidoreductase (EC 1.1.1.-, 1.1.1.298), encoded by MIT1002_03464.
- H2O + (2Z)-3-(carbamoylamino)prop-2-enoate ⇌ H+ + Carbamate + (2Z)-3-aminoprop-2-enoate in the cytosol_0. Ureidoacrylate amidohydrolase (EC 3.5.1.110), encoded by MIT1002_03467.
- H2O + (2Z)-3-(carbamoylamino)prop-2-eneperoxoic acid ⇌ H+ + Carbamate + (2Z)-3-aminoprop-2-eneperoxoic acid in the cytosol_0. (Z)-3-ureidoacrylate-peracid amidohydrolase (EC 3.5.1.-, 3.5.1.110), encoded by MIT1002_03467.
- (2Z)-3-aminoprop-2-enoate → (2Z)-3-aminoprop-2-eneperoxoic acid in the cytosol_0. R09982, encoded by MIT1002_03466.
- H2O + H+ + (2Z)-3-aminoprop-2-enoate → NH3 + 3-Oxopropanoate in the cytosol_0. R09983 (EC 3.5.1.-), encoded by MIT1002_03465.
- O2 + Uracil + FMNH2 → FMN + (2Z)-3-(carbamoylamino)prop-2-eneperoxoic acid in the cytosol_0. uracil FMNH2 oxygen oxidoreductase uracil hydroxylating ring opening (EC 1.14.99.46), encoded by MIT1002_03468 or MIT1002_03463.

Genes: MIT1002_02190, MIT1002_02793, MIT1002_02307, MIT1002_00704, MIT1002_03991, MIT1002_00703, MIT1002_00713, MIT1002_00705, MIT1002_02184, MIT1002_00223, MIT1002_04070, MIT1002_01475, MIT1002_04065, MIT1002_03750, MIT1002_03498, MIT1002_02889, MIT1002_02893, MIT1002_00952, MIT1002_00423, MIT1002_00744, MIT1002_02035, MIT1002_02489, MIT1002_01467, MIT1002_01466, MIT1002_01918, MIT1002_00986, MIT1002_02196, MIT1002_02195, MIT1002_01006, MIT1002_01738, MIT1002_02235, MIT1002_01838, MIT1002_00651, MIT1002_00795, MIT1002_03464, MIT1002_03467, MIT1002_03466, MIT1002_03468, MIT1002_03463, MIT1002_03465